Others in Salmonella enterica subsp arizonae serovar 62 z4 z23
Subsystem of AGORA2 Salmonella enterica subsp arizonae serovar 62 z4 z23, a genome-scale metabolic model of Salmonella enterica subsp arizonae serovar 62 z4 z23, version 2.01. It holds 5 reactions and 7 genes.

1. Carnityl-CoA dehydratse, EC 4.2.1.149
   L-Carnitinyl-CoA <-> crotonobetainyl-CoA + Water  (cytosol)
   Genes: SARI_RS13700
   MetaNetX MNXR20191

2. 2,3-dihydroxybenzoate adenylate synthase, EC 2.7.7.58
   2,3-Dihydroxybenzoate + ATP + proton -> (2,3-Dihydroxybenzoyl)adenylate + Diphosphate  (cytosol)
   Genes: SARI_RS10925
   MetaNetX MNXR1543

3. Malonate decarboxylase, EC 4.1.1.89
   Malonate + proton -> Acetate + Carbon dioxide  (cytosol)
   Genes: SARI_RS19455 and unknown genes and SARI_RS19440 and SARI_RS19460 and unknown genes
   MetaNetX MNXR8903

4. NADPH protein-disulfide oxidoreductase
   Nicotinamide adenine dinucleotide phosphate + Protein dithiol <-> proton + Nicotinamide adenine dinucleotide phosphate - reduced + Protein disulfide  (cytosol)
   Genes: SARI_RS15450
   MetaNetX MNXR7442

5. Peptide-methionine thioredoxin-disulfide S-oxidoreductase
   Water + Peptide-L-methionine + Oxidized thioredoxin <-> Peptide-L-methionine (R)-S-oxide + Reduced thioredoxin  (cytosol)
   Genes: SARI_RS07825
   MetaNetX MNXR85179

Genes: SARI_RS13700, SARI_RS10925, SARI_RS19455, SARI_RS19440, SARI_RS19460, SARI_RS15450, SARI_RS07825